Cardiolipin Biosynthesis CL(18:0/18:1(11Z)/20:1(11Z)/20:1(11Z)) (SMP0099194, PW100217)

Organism: Drosophila melanogaster
Category: Metabolic

Description
Cardiolipin (CL) is an important component of the inner mitochondrial membrane where it constitutes about 20% of the total lipid composition. It is essential for the optimal function of numerous enzymes that are involved in mitochondrial energy metabolism (Wikipedia). Cardiolipin biosynthesis occurs mainly in the mitochondria, but there also exists an alternative synthesis route for CDP-diacylglycerol that takes place in the endoplasmic reticulum. This second route may supplement this pathway. All membrane-localized enzymes are coloured dark green in the image. First, dihydroxyacetone phosphate (or glycerone phosphate) from glycolysis is used by the cytosolic enzyme glycerol-3-phosphate dehydrogenase [NAD(+)] to synthesize sn-glycerol 3-phosphate. Second, the mitochondrial outer membrane enzyme glycerol-3-phosphate acyltransferase esterifies an acyl-group to the sn-1 position of sn-glycerol 3-phosphate to form 1-acyl-sn-glycerol 3-phosphate (lysophosphatidic acid or LPA). Third, the enzyme 1-acyl-sn-glycerol-3-phosphate acyltransferase converts LPA into phosphatidic acid (PA or 1,2-diacyl-sn-glycerol 3-phosphate) by esterifying an acyl-group to the sn-2 position of the glycerol backbone. PA is then transferred to the inner mitochondrial membrane to continue cardiolipin synthesis. Fourth, magnesium-dependent phosphatidate cytidylyltransferase catalyzes the conversion of PA into CDP-diacylglycerol. Fifth, CDP-diacylglycerol--glycerol-3-phosphate 3-phosphatidyltransferase synthesizes phosphatidylglycerophosphate (PGP). Sixth, phosphatidylglycerophosphatase and protein-tyrosine phosphatase dephosphorylates PGP to form phosphatidylglycerol (PG). Last, cardiolipin synthase catalyzes the synthesis of cardiolipin by transferring a phosphatidyl group from a second CDP-diacylglycerol to PG. It requires a divalent metal cation cofactor.

Proteins
Phosphatidate cytidylyltransferase (CdsA-RA, B6IDT4); BcDNA.GH07066 (mino, Q9Y137); 1-acyl-sn-glycerol-3-phosphate acyltransferase (Agpat1, Q9VYJ4); Glycerol-3-phosphate dehydrogenase [NAD(+)], cytoplasmic (Gpdh, Q9VML0); CDP-diacylglycerol--glycerol-3-phosphate 3-phosphatidyltransferase (PL D, Q9VE36); Phosphatidylglycerophosphatase and protein-tyrosine phosphatase 1 (PTPMT1, Q9VCI6); Probable cardiolipin synthase (CMP-forming) (CLS, Q9VBN4)

Metabolites
CDP-DG(18:0/18:1(11Z)); CDP-DG(20:1(11Z)/20:1(11Z)); CL(18:0/18:1(11Z)/20:1(11Z)/20:1(11Z)); Coenzyme A; Cytidine monophosphate; Cytidine triphosphate; Dihydroxyacetone phosphate; Glycerol 3-phosphate; Hydrogen Ion; LPA(18:0/0:0); NAD; NADH; PA(18:0/18:1(11Z)); PG(18:0/18:1(11Z)); PGP(18:0/18:1(11Z)); Phosphate; Pyrophosphate; Stearoyl-CoA; Water; cis-Vaccenoyl-CoA

Reactions
1. NADH + Dihydroxyacetone phosphate + Hydrogen Ion => NAD + Glycerol 3-phosphate; catalysed by Glycerol-3-phosphate dehydrogenase [NAD(+)], cytoplasmic (Gpdh)
2. Stearoyl-CoA + Glycerol 3-phosphate => Coenzyme A + LPA(18:0/0:0); catalysed by BcDNA.GH07066 (mino)
3. LPA(18:0/0:0) + cis-Vaccenoyl-CoA => Coenzyme A + PA(18:0/18:1(11Z)); catalysed by 1-acyl-sn-glycerol-3-phosphate acyltransferase (Agpat1)
4. Transport: PA(18:0/18:1(11Z)) [Mitochondrial Outer Membrane] => PA(18:0/18:1(11Z)) [Mitochondrial Inner Membrane]
5. Cytidine triphosphate + PA(18:0/18:1(11Z)) => CDP-DG(18:0/18:1(11Z)) + Pyrophosphate; catalysed by Phosphatidate cytidylyltransferase (CdsA-RA); EC 2.7.7.41
6. CDP-DG(18:0/18:1(11Z)) + Glycerol 3-phosphate => Cytidine monophosphate + PGP(18:0/18:1(11Z)); catalysed by CDP-diacylglycerol--glycerol-3-phosphate 3-phosphatidyltransferase (PL D); EC 2.7.8.5
7. Water + PGP(18:0/18:1(11Z)) => PG(18:0/18:1(11Z)) + Phosphate; catalysed by Phosphatidylglycerophosphatase and protein-tyrosine phosphatase 1 (PTPMT1)
8. PG(18:0/18:1(11Z)) + CDP-DG(20:1(11Z)/20:1(11Z)) => Cytidine monophosphate + CL(18:0/18:1(11Z)/20:1(11Z)/20:1(11Z)); catalysed by Probable cardiolipin synthase (CMP-forming) (CLS)

Linked pathways
Glycolysis via Dihydroxyacetone phosphate